SRR9206349.asm1 (Gibbons-Lab/2021_microbiome_course_data): NAD Metabolism
Organism: an organism or community that the file does not name
5 reactions and 3 genes.
The model file names no subsystems; reactions are grouped by the subsystem or pathway that their identifiers have in BiGG, VMH, KEGG or MetaCyc, so a group may be only a fragment of its pathway.

1. Nicotinate-mononucleotide adenylyltransferase (NADS2), EC 6.3.5.1
   ATP + Deamino-NAD+ + L-Glutamine + H2O → AMP + L-Glutamate + H+ + Nicotinamide adenine dinucleotide + Diphosphate  (cytosol)
   Genes: k141_80_36
   Rhea 24384, 24385; KEGG R00257; MetaNetX MNXR97678

2. Nicotinamide ribonucleotide phosphohydrolase (NMNHYD), EC 3.1.3.-, 3.1.3.5
   H2O + NMN → Phosphate + N Ribosylnicotinamide  (cytosol)
   Genes: k141_49_16
   Rhea 30815, 30816; KEGG R02323; MetaNetX MNXR101970

3. Purine nucleoside phosphorylase (PNP), EC 2.4.2.1
   Phosphate + N Ribosylnicotinamide ⇌ H+ + Nicotinamide + Alpha-D-Ribose 1-phosphate  (cytosol)
   Genes: k141_83_15
   KEGG R02294; MetaNetX MNXR103048

4. Nucleotide phosphatase (NP1), EC 2.4.2.1
   H+ + Nicotinate + Alpha-D-Ribose 1-phosphate → Nicotinate D-ribonucleoside + Phosphate  (cytosol)
   Genes: k141_83_15
   KEGG R02295; MetaNetX MNXR102011

5. 5'-nucleotidase (NT5C), EC 3.1.3.-, 3.1.3.5
   H2O + Nicotinate D-ribonucleotide → Nicotinate D-ribonucleoside + Phosphate  (cytosol)
   Genes: k141_49_16
   Rhea 30935, 30936; KEGG R03346; MetaNetX MNXR102027